One subsystem of Generated by homology with MetaCyc database (JunGeng/Microbiota-D3), a genome-scale metabolic model of Streptococcus mutans UA159: 6 reactions and 7 genes.

1. glutamate racemase, EC 5.1.1.3
   L-glutamate <-> D-glutamate  (system)
   Genes: NP_722047.1

2. UDP-N-acetylmuramoylalanine--D-glutamate ligase;UDP-N-acetylmuramoyl-L-alaninemdashD-glutamate ligase, EC 6.3.2.9
   ATP + UDP-N-acetyl-alpha-D-muramoyl-L-alanine + D-glutamate -> ADP + H+ + phosphate + UDP-N-acetyl-alpha-D-muramoyl-L-alanyl-D-glutamate  (system)
   Genes: NP_720984.1

3. D-alanine-D-alanine ligase;D-alaninemdashD-alanine ligase;D-alanine--D-alanine ligase;D-alanine:D-alanine ligase, EC 6.3.2.4
   ATP + 2 D-alanine -> ADP + D-alanyl-D-alanine + H+ + phosphate  (system)
   Genes: NP_721032.1

4. UDP-N-acetylglucosamine 1-carboxyvinyltransferase;UDP-N-acetylglucosamine enolpyruvyl transferase, EC 2.5.1.7
   phosphoenolpyruvate + UDP-N-acetyl-alpha-D-glucosamine -> phosphate + UDP-N-acetyl-alpha-D-glucosamine-enolpyruvate  (system)
   Genes: NP_721869.1 or NP_721911.1

5. UDP-N-acetylenolpyruvylglucosamine reductase;UDP-N-acetylenolpyruvoylglucosamine reductase, EC 1.3.1.98
   NADPH + H+ + UDP-N-acetyl-alpha-D-glucosamine-enolpyruvate -> NADP+ + UDP-N-acetyl-alpha-D-muramate  (system)
   Genes: NP_721369.1

6. UDP-N-acetylmuramatemdashL-alanine ligase;UDP-N-acetylmuramate--L-alanine ligase;UDP-N-acetylmuramoyl--L-alanine ligase, EC 6.3.2.8
   ATP + L-alanine + UDP-N-acetyl-alpha-D-muramate -> ADP + UDP-N-acetyl-alpha-D-muramoyl-L-alanine + H+ + phosphate  (system)
   Genes: NP_722058.3

Genes: NP_722047.1, NP_721032.1, NP_721369.1, NP_721869.1, NP_721911.1, NP_720984.1, NP_722058.3

Subsystem: UDP-N-acetylmuramoyl-pentapeptide biosynthesis I (meso-diaminopimelate containing)